2-Oxocarboxylic acid metabolism - Thermosynechococcus vestitus
KEGG pathway tel01210
Organism: Thermosynechococcus vestitus (Prokaryotes > Bacteria > Cyanobacteriota > Thermosynechococcus)
Genes are placed on KEGG's reference pathway by orthology. The organism may not use every step.
Class: Pathway map

Valine/isoleucine biosynthesis, pyruvate => valine / 2-oxobutanoate => isoleucine (module M00019, complete in this genome):
1) Pyruvate => (S)-2-Acetolactate. (S)-2-Acetolactate + CO2 <=> 2 Pyruvate (R00226, EC 2.2.1.6). Catalysed by acetolactate synthase I/II/III large subunit: ilvB (tll1824), ilvG (tlr1296); acetolactate synthase I/III small subunit: ilvN (tll0880).
2) (S)-2-Acetolactate <=> 3-Hydroxy-3-methyl-2-oxobutanoic acid (R05071, EC 1.1.1.86). Catalysed by ketol-acid reductoisomerase: ilvC (tll2254).
3) 3-Hydroxy-3-methyl-2-oxobutanoic acid => (R)-2,3-Dihydroxy-3-methylbutanoate. (R)-2,3-Dihydroxy-3-methylbutanoate + NADP+ <=> 3-Hydroxy-3-methyl-2-oxobutanoic acid + NADPH + H+ (R04440, EC 1.1.1.86). Catalysed by ketol-acid reductoisomerase: ilvC.
* Alternative to steps 2-3: (S)-2-Acetolactate => (R)-2,3-Dihydroxy-3-methylbutanoate. (R)-2,3-Dihydroxy-3-methylbutanoate + NADP+ <=> (S)-2-Acetolactate + NADPH + H+ (R04439, EC 1.1.1.86). Catalysed by ketol-acid reductoisomerase: ilvC.
4) (R)-2,3-Dihydroxy-3-methylbutanoate => 3-Methyl-2-oxobutanoic acid. (R)-2,3-Dihydroxy-3-methylbutanoate <=> 3-Methyl-2-oxobutanoic acid + H2O (R04441, EC 4.2.1.9). Catalysed by dihydroxy-acid dehydratase: ilvD (tll1057).
5) 3-Methyl-2-oxobutanoic acid <=> L-Valine. L-Valine + 2-Oxoglutarate <=> 3-Methyl-2-oxobutanoic acid + L-Glutamate (R01214, EC 2.6.1.42). Catalysed by branched-chain amino acid aminotransferase: tll1462, tll2043.
6) New starting compound: 2-Oxobutanoate => (S)-2-Aceto-2-hydroxybutanoate. Pyruvate + 2-Oxobutanoate <=> (S)-2-Aceto-2-hydroxybutanoate + CO2 (R08648, EC 2.2.1.6). Catalysed by acetolactate synthase I/II/III large subunit: ilvB, ilvG; acetolactate synthase I/III small subunit: ilvN.
7) (S)-2-Aceto-2-hydroxybutanoate <=> (R)-3-Hydroxy-3-methyl-2-oxopentanoate (R05069, EC 1.1.1.86). Catalysed by ketol-acid reductoisomerase: ilvC.
8) (R)-3-Hydroxy-3-methyl-2-oxopentanoate => (R)-2,3-Dihydroxy-3-methylpentanoate. (R)-2,3-Dihydroxy-3-methylpentanoate + NADP+ <=> (R)-3-Hydroxy-3-methyl-2-oxopentanoate + NADPH + H+ (R05068, EC 1.1.1.86). Catalysed by ketol-acid reductoisomerase: ilvC.
9) (R)-2,3-Dihydroxy-3-methylpentanoate => (S)-3-Methyl-2-oxopentanoic acid. (R)-2,3-Dihydroxy-3-methylpentanoate <=> (S)-3-Methyl-2-oxopentanoic acid + H2O (R05070, EC 4.2.1.9). Catalysed by dihydroxy-acid dehydratase: ilvD.
10) (S)-3-Methyl-2-oxopentanoic acid <=> L-Isoleucine. L-Isoleucine + 2-Oxoglutarate <=> (S)-3-Methyl-2-oxopentanoic acid + L-Glutamate (R02199, EC 2.6.1.42). Catalysed by branched-chain amino acid aminotransferase: tll1462, tll2043.

Ornithine biosynthesis, glutamate => ornithine (module M00028, complete in this genome):
1) L-Glutamate => N-Acetyl-L-glutamate. Acetyl-CoA + L-Glutamate <=> CoA + N-Acetyl-L-glutamate (R00259, EC 2.3.1.1). Catalysed by glutamate N-acetyltransferase / amino-acid N-acetyltransferase: argJ (tll1911).
2) N-Acetyl-L-glutamate => N-Acetyl-L-glutamate 5-phosphate. ATP + N-Acetyl-L-glutamate <=> ADP + N-Acetyl-L-glutamate 5-phosphate (R02649, EC 2.7.2.8). Catalysed by acetylglutamate kinase: argB (tll1408).
3) N-Acetyl-L-glutamate 5-phosphate => N-Acetyl-L-glutamate 5-semialdehyde. N-Acetyl-L-glutamate 5-semialdehyde + Orthophosphate + NADP+ <=> N-Acetyl-L-glutamate 5-phosphate + NADPH + H+ (R03443, EC 1.2.1.38). Catalysed by N-acetyl-gamma-glutamyl-phosphate reductase: argC (tll2219).
4) N-Acetyl-L-glutamate 5-semialdehyde => N-Acetylornithine. N-Acetylornithine + 2-Oxoglutarate <=> N-Acetyl-L-glutamate 5-semialdehyde + L-Glutamate (R02283, EC 2.6.1.11). Catalysed by acetylornithine/N-succinyldiaminopimelate aminotransferase: argD (tlr1328).
5) N-Acetylornithine => L-Ornithine. N-Acetylornithine + L-Glutamate <=> L-Ornithine + N-Acetyl-L-glutamate (R02282, EC 2.3.1.35). Catalysed by glutamate N-acetyltransferase / amino-acid N-acetyltransferase: argJ.

Citrate cycle, first carbon oxidation, oxaloacetate => 2-oxoglutarate (module M00010, complete in this genome):
1) Oxaloacetate + Acetyl-CoA => Citrate. Citrate + CoA <=> Acetyl-CoA + H2O + Oxaloacetate (R00351, EC 2.3.3.5). Catalysed by 2-methylcitrate synthase: tlr2393.
2) Citrate => Isocitrate. Citrate <=> cis-Aconitate + H2O (R01325, EC 4.2.1.3). Catalysed by aconitate hydratase 2 / 2-methylisocitrate dehydratase: tlr0693. Then: Isocitrate <=> cis-Aconitate + H2O (R01900, EC 4.2.1.3). Catalysed by aconitate hydratase 2 / 2-methylisocitrate dehydratase: tlr0693. Alternatively: Citrate <=> Isocitrate (R01324, EC 4.2.1.3). Catalysed by aconitate hydratase 2 / 2-methylisocitrate dehydratase: tlr0693.
3) Isocitrate => 2-Oxoglutarate. Isocitrate + NAD+ <=> 2-Oxoglutarate + CO2 + NADH + H+ (R00709, EC 1.1.1.41). Catalysed by isocitrate dehydrogenase (NAD+): tlr0302.

Leucine biosynthesis, 2-oxoisovalerate => 2-oxoisocaproate (module M00432, complete in this genome):
1) 3-Methyl-2-oxobutanoic acid + Acetyl-CoA => alpha-Isopropylmalate. alpha-Isopropylmalate + CoA <=> Acetyl-CoA + 3-Methyl-2-oxobutanoic acid + H2O (R01213, EC 2.3.3.13). Catalysed by 2-isopropylmalate synthase: leuA (tll1397), tlr0850.
2) alpha-Isopropylmalate => (2R,3S)-3-Isopropylmalate. alpha-Isopropylmalate <=> 2-Isopropylmaleate + H2O (R03968, EC 4.2.1.33). Catalysed by 3-isopropylmalate/(R)-2-methylmalate dehydratase large subunit: leuC (tlr0909); 3-isopropylmalate/(R)-2-methylmalate dehydratase small subunit: tlr1234. Then: (2R,3S)-3-Isopropylmalate <=> 2-Isopropylmaleate + H2O (R04001, EC 4.2.1.33). Catalysed by 3-isopropylmalate/(R)-2-methylmalate dehydratase large subunit: leuC; 3-isopropylmalate/(R)-2-methylmalate dehydratase small subunit: tlr1234.
3) (2R,3S)-3-Isopropylmalate => 4-Methyl-2-oxopentanoate. (2R,3S)-3-Isopropylmalate + NAD+ <=> (2S)-2-Isopropyl-3-oxosuccinate + NADH + H+ (R04426, EC 1.1.1.85). Catalysed by 3-isopropylmalate dehydrogenase: leuB (tlr1600). Then: 4-Methyl-2-oxopentanoate + CO2 <=> (2S)-2-Isopropyl-3-oxosuccinate (R01652). Non-enzymatic.

Isoleucine biosynthesis, pyruvate => 2-oxobutanoate (module M00535, partly present):
1) Pyruvate => (R)-2-Methylmalate. Reaction R07399. No gene is listed for this step.
2) (R)-2-Methylmalate => 2-Methylmaleate. (R)-2-Methylmalate <=> 2-Methylmaleate + H2O (R03896, EC 4.2.1.35). Catalysed by 3-isopropylmalate/(R)-2-methylmalate dehydratase large subunit: leuC; 3-isopropylmalate/(R)-2-methylmalate dehydratase small subunit: tlr1234.
3) 2-Methylmaleate => D-erythro-3-Methylmalate. 2-Methylmaleate + H2O <=> D-erythro-3-Methylmalate (R03898, EC 4.2.1.35). Catalysed by 3-isopropylmalate/(R)-2-methylmalate dehydratase large subunit: leuC; 3-isopropylmalate/(R)-2-methylmalate dehydratase small subunit: tlr1234.
4) D-erythro-3-Methylmalate => 2-Oxobutanoate. 2-Oxobutanoate + CO2 + NADH + H+ <=> D-erythro-3-Methylmalate + NAD+ (R00994, EC 1.1.1.85). Catalysed by 3-isopropylmalate dehydrogenase: leuB.

Further reactions:
* L-Aspartate => 4-Phospho-L-aspartate. ATP + L-Aspartate <=> ADP + 4-Phospho-L-aspartate (R00480, EC 2.7.2.4). Catalysed by aspartate kinase: tlr1833.
* 4-Phospho-L-aspartate => L-Aspartate 4-semialdehyde. L-Aspartate 4-semialdehyde + Orthophosphate + NADP+ <=> 4-Phospho-L-aspartate + NADPH + H+ (R02291, EC 1.2.1.11). Catalysed by aspartate-semialdehyde dehydrogenase: asd (tlr0069).
* Links 2-Oxoglutarate + L-Phenylalanine and L-Glutamate + Phenylpyruvate. L-Phenylalanine + 2-Oxoglutarate <=> Phenylpyruvate + L-Glutamate (R00694, EC 2.6.1.1). Catalysed by aspartate aminotransferase: aspC (tll2357).
* Links 2-Oxoglutarate + L-Tyrosine and L-Glutamate + 3-(4-Hydroxyphenyl)pyruvate. L-Tyrosine + 2-Oxoglutarate <=> 3-(4-Hydroxyphenyl)pyruvate + L-Glutamate (R00734, EC 2.6.1.1). Catalysed by aspartate aminotransferase: aspC.
* 2-Oxoglutarate => Succinyl-CoA. 2-Oxoglutarate + CoA + NAD+ <=> Succinyl-CoA + CO2 + NADH + H+ (R08549, EC 1.2.1.105). Catalysed by dihydrolipoyl dehydrogenase: tll0868.
* 2-Oxoadipate => Glutaryl-CoA. 2-Oxoadipate + CoA + NAD+ <=> Glutaryl-CoA + CO2 + NADH + H+ (R01933, EC 1.2.1.-). Catalysed by dihydrolipoyl dehydrogenase: tll0868.
* Pyruvate => Acetyl-CoA. Pyruvate + CoA + NAD+ <=> Acetyl-CoA + CO2 + NADH + H+ (R00209, EC 1.2.1.104). Catalysed by pyruvate dehydrogenase E1 component subunit alpha: tlr1169; pyruvate dehydrogenase E1 component subunit beta: tll0204; dihydrolipoyl dehydrogenase: tll0868; pyruvate dehydrogenase E2 component (dihydrolipoyllysine-residue acetyltransferase): tll1299.
* 3-Methyl-2-oxobutanoic acid => 2-Methylpropanoyl-CoA. 3-Methyl-2-oxobutanoic acid + CoA + NAD+ <=> 2-Methylpropanoyl-CoA + CO2 + NADH + H+ (R01210, EC 1.2.1.25). Catalysed by dihydrolipoyl dehydrogenase: tll0868.
* 2-Oxobutanoate <=> (S)-2-Aminobutanoate. (S)-2-Aminobutanoate + 2-Oxoglutarate <=> 2-Oxobutanoate + L-Glutamate (R10991, EC 2.6.1.42). Catalysed by branched-chain amino acid aminotransferase: tll1462, tll2043.
* (S)-3-Methyl-2-oxopentanoic acid => (S)-2-Methylbutanoyl-CoA. (S)-3-Methyl-2-oxopentanoic acid + CoA + NAD+ <=> (S)-2-Methylbutanoyl-CoA + CO2 + NADH + H+ (R03171, EC 1.2.1.25). Catalysed by dihydrolipoyl dehydrogenase: tll0868.
* Oxaloacetate <=> L-Aspartate. L-Aspartate + 2-Oxoglutarate <=> Oxaloacetate + L-Glutamate (R00355, EC 2.6.1.1). Catalysed by aspartate aminotransferase: aspC.
* alpha-Isopropylmalate => (2R,3S)-3-Isopropylmalate. (2R,3S)-3-Isopropylmalate <=> alpha-Isopropylmalate (R10170, EC 4.2.1.33). Catalysed by 3-isopropylmalate/(R)-2-methylmalate dehydratase large subunit: leuC; 3-isopropylmalate/(R)-2-methylmalate dehydratase small subunit: tlr1234.
* (2R,3S)-3-Isopropylmalate => 4-Methyl-2-oxopentanoate. (2R,3S)-3-Isopropylmalate + NAD+ <=> 4-Methyl-2-oxopentanoate + CO2 + NADH + H+ (R10052, EC 1.1.1.85). Catalysed by 3-isopropylmalate dehydrogenase: leuB.
* 4-Methyl-2-oxopentanoate <=> L-Leucine. L-Leucine + 2-Oxoglutarate <=> 4-Methyl-2-oxopentanoate + L-Glutamate (R01090, EC 2.6.1.42). Catalysed by branched-chain amino acid aminotransferase: tll1462, tll2043.
* 4-Methyl-2-oxopentanoate => 3-Methylbutanoyl-CoA. 4-Methyl-2-oxopentanoate + CoA + NAD+ <=> 3-Methylbutanoyl-CoA + CO2 + NADH + H+ (R01651, EC 1.2.1.25). Catalysed by dihydrolipoyl dehydrogenase: tll0868.
* 2-(2'-Methylthio)ethylmalic acid <=> 3-(2'-Methylthio)ethylmalic acid (R08620, EC 4.2.1.170). Catalysed by 3-isopropylmalate/(R)-2-methylmalate dehydratase large subunit: leuC.
* Links 2-Oxo-5-methylthiopentanoic acid and Homomethionine. 2-Oxo-5-methylthiopentanoic acid + L-Amino acid <=> Homomethionine + 2-Oxo acid (R08622, EC 2.6.1.-). Catalysed by branched-chain amino acid aminotransferase: tll1462, tll2043.
* 2-(3'-Methylthio)propylmalic acid <=> 3-(3'-Methylthio)propylmalic acid (R08624, EC 4.2.1.170). Catalysed by 3-isopropylmalate/(R)-2-methylmalate dehydratase large subunit: leuC.
* Links 2-Oxo-6-methylthiohexanoic acid and Dihomomethionine. 2-Oxo-6-methylthiohexanoic acid + L-Amino acid <=> Dihomomethionine + 2-Oxo acid (R08626, EC 2.6.1.-). Catalysed by branched-chain amino acid aminotransferase: tll1462, tll2043.
* 2-(4'-Methylthio)butylmalic acid <=> 3-(4'-Methylthio)butylmalic acid (R08628, EC 4.2.1.170). Catalysed by 3-isopropylmalate/(R)-2-methylmalate dehydratase large subunit: leuC.
* 2-(5'-Methylthio)pentylmalic acid <=> 3-(5'-Methylthio)pentylmalic acid (R08634, EC 4.2.1.170). Catalysed by 3-isopropylmalate/(R)-2-methylmalate dehydratase large subunit: leuC.
* 2-(6'-Methylthio)hexylmalic acid <=> 3-(6'-Methylthio)hexylmalic acid (R08641, EC 4.2.1.170). Catalysed by 3-isopropylmalate/(R)-2-methylmalate dehydratase large subunit: leuC.
* 2-(7'-Methylthio)heptylmalic acid <=> 3-(7'-Methylthio)heptylmalic acid (R08645, EC 4.2.1.170). Catalysed by 3-isopropylmalate/(R)-2-methylmalate dehydratase large subunit: leuC.

Modules complete in this genome:
* Valine/isoleucine biosynthesis, pyruvate => valine / 2-oxobutanoate => isoleucine (M00019)
* Ornithine biosynthesis, glutamate => ornithine (M00028)
* Citrate cycle, first carbon oxidation, oxaloacetate => 2-oxoglutarate (M00010)
* Leucine biosynthesis, 2-oxoisovalerate => 2-oxoisocaproate (M00432)
* Pyruvate oxidation, pyruvate => acetyl-CoA (M00307)
